Ubiquinone and other terpenoid-quinone biosynthesis in an organism or community that the file does not name
Subsystem of bc1012 (lanl/metconsin), a genome-scale metabolic model of an organism or community that the file does not name. It holds 9 reactions.
The model file names no subsystems; reactions are grouped by the subsystem or pathway that their identifiers have in BiGG, VMH, KEGG or MetaCyc, so a group may be only a fragment of its pathway.

1. S-adenosyl-L-methionine:3-(all-trans-octaprenyl)benzene-1,2-diol 2-O-methyltransferase (rxn03395_c0), EC 2.1.1.222
   S-Adenosyl-L-methionine + 2-Octaprenyl-6-hydroxyphenol => H+ + 2-Octaprenyl-6-methoxyphenol + S-Adenosyl-homocysteine  (cytosol)

2. Chorismate hydroxymutase (rxn01258_c0), EC 5.4.4.2, 5.4.99.6
   Chorismate => Isochorismate  (cytosol)

3. rxn03397_c0, EC 2.1.1.201
   S-Adenosyl-L-methionine + 2-Octaprenyl-6-methoxy-1,4-benzoquinone => H+ + S-Adenosyl-homocysteine + 2-Octaprenyl-3-methyl-6-methoxy-1,4-benzoquinone  (cytosol)

4. 2-Octaprenyl-3-methyl-6-methoxy-1,4-benzoquinone ,NADPH2:oxygen oxidoreductase (rxn04139_c0), EC 1.14.13.-
   NADPH + H+ + O2 + 2-Octaprenyl-3-methyl-6-methoxy-1,4-benzoquinone => NADP + H2O + 2-Octaprenyl-3-methyl-5-hydroxy-6-methoxy-1,4-benzoquinone  (cytosol)

5. 3-demethylubiquinone-9 3-o-methyltransferase (rxn11946_c0), EC 2.1.1.64
   S-Adenosyl-L-methionine + 2-Octaprenyl-3-methyl-5-hydroxy-6-methoxy-1,4-benzoquinone => Ubiquinone-8 + H+ + S-Adenosyl-homocysteine  (cytosol)

6. all-trans-octaprenyl-diphosphate:4-hydroxybenzoate 3-octaprenyltransferase (rxn03893_c0), EC 2.5.1.-, 2.5.1.39
   Farnesylfarnesylgeraniol + 4-Hydroxybenzoate => 3-Octaprenyl-4-hydroxybenzoate + H+ + PPi  (cytosol)

7. 3-octaprenyl-4-hydroxybenzoate carboxy-lyase (rxn03393_c0), EC 4.1.1.-
   H+ + 3-Octaprenyl-4-hydroxybenzoate => 2-Octaprenylphenol + CO2  (cytosol)

8. (1R,6R)-6-hydroxy-2-succinylcyclohexa-2,4-diene-1-carboxylate hydrolyase (2-succinylbenzoate-forming) (rxn02832_c0), EC 4.2.1.113
   SHCHC => Succinylbenzoate + H2O  (cytosol)

9. O-Succinylbenzoate:CoA ligase (AMP-forming) (rxn02831_c0), EC 6.2.1.26
   ATP + Succinylbenzoate + CoA => Succinylbenzoyl-CoA + AMP + H+ + PPi  (cytosol)